Pathway: Degradation of aromatic compounds - Proteus sp. CD3
KEGG pathway prot01220
Organism: Proteus sp. CD3 (Prokaryotes > Bacteria > Enterobacteria > Proteus)
Projected from a reference pathway through KEGG orthologs, so not all of it need apply to this organism.
Class: Pathway map

## Reactions
2-Hydroxymuconate <=> gamma-Oxalocrotonate (R03966, EC 5.3.2.6). Catalysed by 4-oxalocrotonate tautomerase: BTA34_15500.
Acetaldehyde => Acetyl-CoA. Acetaldehyde + CoA + NAD+ <=> Acetyl-CoA + NADH + H+ (R00228, EC 1.2.1.10). Catalysed by acetaldehyde dehydrogenase / alcohol dehydrogenase: BTA34_08915.
2-Hydroxy-5-methyl-cis,cis-muconate <=> 2-Oxo-5-methyl-cis-muconate (R05389, EC 5.3.2.6). Catalysed by 4-oxalocrotonate tautomerase: BTA34_15500.
Phenol => 4-Hydroxybenzoate. 4-Hydroxybenzoate <=> Phenol + CO2 (R01238, EC 4.1.1.61). Catalysed by flavin prenyltransferase: BTA34_10570.
4-Hydroxyphenylacetate => 3,4-Dihydroxyphenylacetate. 4-Hydroxyphenylacetate + Oxygen + NADH + H+ <=> 3,4-Dihydroxyphenylacetate + NAD+ + H2O (R02698, EC 1.14.14.9). Catalysed by flavin reductase (NADH): BTA34_02885.
1-Hydroxymethylnaphthalene => 1-Naphthaldehyde. 1-Hydroxymethylnaphthalene + NAD+ <=> 1-Naphthaldehyde + NADH + H+ (R06917, EC 1.1.1.1). Catalysed by S-(hydroxymethyl)glutathione dehydrogenase / alcohol dehydrogenase: BTA34_03810; acetaldehyde dehydrogenase / alcohol dehydrogenase: BTA34_08915; alcohol dehydrogenase: BTA34_04520.
(2-Naphthyl)methanol => 2-Naphthaldehyde. (2-Naphthyl)methanol + NAD+ <=> 2-Naphthaldehyde + NADH + H+ (R06927, EC 1.1.1.1). Catalysed by S-(hydroxymethyl)glutathione dehydrogenase / alcohol dehydrogenase: BTA34_03810; acetaldehyde dehydrogenase / alcohol dehydrogenase: BTA34_08915; alcohol dehydrogenase: BTA34_04520.
